AGORA2 Escherichia coli KTE183: Xenobiotics metabolism
Organism: Escherichia coli KTE183
34 reactions and 42 genes.

- 2-Aryl-2-methylmalonate + H+ <-> 2-Arylpropionate + CO2 in the cytosol. 2-Aryl-2-methylmalonate carboxy-lyase, encoded by WP_001283513.1 or A13C_RS16490.
- Aldophosphamide + H+ + NADH <-> Alcophosphamide + NAD+ in the cytosol. alcophosphamide:NAD+ oxidoreductase, encoded by WP_001058819.1 or A13C_RS03595 or A13C_RS01910 or WP_001519241.1 or WP_000234751.1 or A13C_RS09890 or WP_000737378.1 or A13C_RS21925 or A13C_RS06305 or A13C_RS21060 or A13C_RS08385.
- H2O + NAD+ + o-Formylbenzoic acid <-> 2 H+ + NADH + Phthalate in the cytosol. 2-carboxybenzaldehyde dehydrogenase, encoded by WP_000799949.1 or WP_001289178.1 or A13C_RS10675.
- Cyclohexylamine + H2O + O2 -> Cyclohexanone + Hydrogen peroxide + Ammonium in the cytosol. Cyclohexylamine:oxygen oxidoreductase (deaminating), encoded by WP_001094477.1 or A13C_RS15620.
- cis-3-Chloro-2-propene-1-ol + NAD+ <-> cis-3-Chloroallyl aldehyde + H+ + NADH in the cytosol. cis-3-Chloro-2-propene-1-ol:NAD+ oxidoreductase, encoded by A13C_RS06305 or A13C_RS21060 or A13C_RS08385 or A13C_RS01910 or WP_001519241.1 or WP_000234751.1 or A13C_RS09890 or WP_000737378.1 or A13C_RS21925 or A13C_RS03595 or WP_001058819.1.
- Cephalosporin C + H2O <-> Acetate + Deacetylcephalosporin C + H+ in the cytosol. Cephalosporin-C acetylhdrolase, encoded by WP_001298606.1.
- 3,4-Dichloroaniline + Malonyl-CoA <-> N-(3,4-Dichlorophenyl)-malonamate + CoA in the cytosol. Malonyl-CoA:3,4-dichloroaniline N-malonyltransferase, encoded by A13C_RS21130 or WP_000187876.1.
- Dichloromethane + H2O <-> 2 Hydrochloric Acid + formaldehyde in the cytosol. Dichloromethane chloride-lyase (chloride-hydrolysing), encoded by A13C_RS08830 or A13C_RS12500 or WP_000281691.1.
- formaldehyde + Mycothiol + NAD+ <-> H+ + NADH + S-Formylmycothiol in the cytosol. formaldehyde:NAD+ oxidoreductase (mycothiol-formylating), encoded by WP_001289178.1 or A13C_RS10675 or WP_000799949.1.
- 5,6-Dihydro-5-fluorouracil + H2O <-> alpha-Fluoro-beta-ureidopropionic acid + H+ in the cytosol. 5,6-dihydro-5-fluorouracil amidohydrolase, encoded by A13C_RS18515 or A13C_RS06885.
- 5-Deoxy-5-fluorocytidine + H2O + H+ <-> 5-Deoxy-5-fluorouridine + Ammonium in the cytosol. 5-deoxy-5-fluorocytidine aminohydrolase, encoded by A13C_RS02770.
- H2O + N-Formimino-L-aspartate <-> N-Formyl-L-aspartate + Ammonium in the cytosol. N-Formimino-L-aspartate iminohydrolase, encoded by A13C_RS02840.
- 5-Fluorodeoxyuridine + ATP <-> 5-Fluorodeoxyuridine monophosphate + ADP in the cytosol. ATP:5-fluorodeoxyuridine 5-phosphotransferase, encoded by WP_001173653.1.
- 5-Fluorouridine + ATP <-> 5-Fluorouridine monophosphate + ADP in the cytosol. ATP:5-fluorouridine 5-phosphotransferase, encoded by WP_001350149.1 or A13C_RS14455.
- 5-Fluorouracil + H+ + 5-Phospho-alpha-D-ribose 1-diphosphate <-> 5-Fluorouridine monophosphate + Diphosphate in the cytosol. 5-fluorouridine monophosphate:diphosphate phospho-alpha-D-ribosyl-transferase, encoded by A13C_RS16710 or WP_000334223.1.
- ATP + Guanidinoethyl methyl phosphate <-> ADP + H+ + N-Phosphoguanidinoethyl methyl phosphate in the cytosol. ATP:guanidinoethyyl-methyl-phosphate phosphotransferase, encoded by A13C_RS15975 or WP_001296288.1.
- 4-Hydroxybenzoylformate + H+ <-> 4-Hydroxybenzaldehyde (iJN746) + CO2 in the cytosol. 4-Hydroxybenzoylformate carboxy-lyase, encoded by A13C_RS0123720.
- Chloral Hydrate + H+ + NADH -> Trichloroethanol + H2O + NAD+ in the cytosol. Trichloroethanol:NAD+ Oxidoreductase (EC 1.1.1.1), encoded by A13C_RS21925 or WP_000737378.1 or WP_001519241.1 or A13C_RS01910 or A13C_RS09890 or WP_000234751.1 or A13C_RS21060 or A13C_RS08385 or A13C_RS06305 or WP_001058819.1 or A13C_RS03595.
- 2-Hydroxy-4-hydroxymethyl-benzaldehyde + H2O + NAD+ <-> 4-Hydroxymethylsalicylate + 2 H+ + NADH in the cytosol. 4-Hydroxymethylsalicylaldehyde: NAD+ Oxidoreductase, encoded by WP_001289178.1 or A13C_RS10675 or WP_000799949.1.
- 1-Hydroxy-2-naphthaldehyde + H2O + NAD+ <-> 1-Hydroxy-2-naphthoate + 2 H+ + NADH in the cytosol. 1-Hydroxy-2-naphthaldehyde: NAD+ Oxidoreductase, encoded by WP_000799949.1 or WP_001289178.1 or A13C_RS10675.
- 6-Oxo-2-hydroxycyclohexane-1-carboxyl-CoA + H2O <-> 3-Hydroxypimelyl-CoA + H+ in the cytosol. 2-hydroxy-6-oxocyclohexane-1-carbonyl-CoA hydrolase (decyclizing), encoded by A13C_RS17480 or A13C_RS03520.
- 4-Hydroxy-5-phenyltetrahydro-1,3-oxazin-2-one + NAD+ <-> 5-Phenyl-1,3-oxazinane-2,4-dione + H+ + NADH in the cytosol. 4-hydroxy-5-phenyltetrahydro-1,3-oxazin-2-one:NAD+ oxidoreductase, encoded by A13C_RS21925 or WP_000737378.1 or WP_000234751.1 or A13C_RS09890 or A13C_RS01910 or WP_001519241.1 or A13C_RS08385 or A13C_RS21060 or A13C_RS06305 or WP_001058819.1 or A13C_RS03595.
- 3-Isopropylbut-3-enoyl-CoA + H2O <-> 3-Isopropylbut-3-enoic acid + CoA + 2 H+ in the cytosol. 3-Isopropylbut-3-enoyl-CoA thioesterase, encoded by A13C_RS17480 or A13C_RS03520.
- 2-Oxocyclohexane-1-carbonyl-CoA + H2O <-> 2 H+ + Pimeloyl-CoA in the cytosol. 2-Ketocyclohexane-1-carboxyl-CoA Hydrolase, encoded by A13C_RS03520 or A13C_RS17480.
- ATP + Deoxy-5-methylcytidylate <-> 5-Methyldeoxycytidine diphosphate + ADP in the cytosol. ATP:5-methyldeoxycytidine-5-phosphate phosphotransferase, encoded by WP_000224573.1.
- H2O + 2-Hydroxy-3-methylbenzaldehyde + NAD+ <-> 3-Methylsalicylate + 2 H+ + NADH in the cytosol. 3-Methylsalicylaldehyde: NAD+ Oxidoreductase, encoded by A13C_RS10675 or WP_001289178.1 or WP_000799949.1.
- 1-Naphthaldehyde + H2O + NAD+ <-> alpha-Naphthoic acid + 2 H+ + NADH in the cytosol. 1-Naphthaldehyde: NAD+ Oxidoreductase, encoded by WP_000799949.1 or WP_001289178.1 or A13C_RS10675.
- 2-Naphthaldehyde + H2O + NAD+ <-> beta-Naphthoic acid + 2 H+ + NADH in the cytosol. 2-Naphthaldehyde: NAD+ Oxidoreductase, encoded by WP_000799949.1 or A13C_RS10675 or WP_001289178.1.
- H2O + Penicillin <-> H+ + Penicilloic acid in the cytosol. Penicillin hydrolase, encoded by A13C_RS18515 or A13C_RS06885.
- H2O + Penicillin G -> Benzylpenicilloic acid + H+ in the cytosol. Penicillin G Hydrolase, encoded by A13C_RS06885 or A13C_RS18515.
- 2-Phenyl-1,3-propanediol monocarbamate + NAD+ <-> 3-Carbamoyl-2-phenylpropionaldehyde + H+ + NADH in the cytosol. 2-phenyl-1,3-propanediol monocarbamate:NAD+ oxidoreductase, encoded by WP_001058819.1 or A13C_RS03595 or A13C_RS01910 or WP_001519241.1 or WP_000234751.1 or A13C_RS09890 or A13C_RS21925 or WP_000737378.1 or A13C_RS06305 or A13C_RS21060 or A13C_RS08385.
- NAD+ + trans-3-Chloro-2-propene-1-ol <-> H+ + NADH + trans-3-Chloroallyl aldehyde in the cytosol. trans-3-Chloro-2-propene-1-ol:NAD+ oxidoreductase, encoded by A13C_RS03595 or WP_001058819.1 or A13C_RS06305 or A13C_RS21060 or A13C_RS08385 or WP_001519241.1 or A13C_RS01910 or WP_000234751.1 or A13C_RS09890 or WP_000737378.1 or A13C_RS21925.
- 6-Thioinosine 5-monophosphate + H2O + NAD+ <-> 6-Thioxanthine 5-monophosphate + H+ + NADH in the cytosol. 6-thioinosine 5-monophosphate:NAD+ oxidoreductase, encoded by WP_001296289.1.
- ATP + Viomycin <-> ADP + H+ + O-Phosphoviomycin in the cytosol. ATP:viomycin O-phosphotransferase, encoded by A13C_RS07510 or WP_000002907.1.